# Lipopolysaccharide biosynthesis - Burkholderia pseudomallei A79A
KEGG pathway bpso00540
Organism: Burkholderia pseudomallei A79A (Prokaryotes > Bacteria > Betaproteobacteria > Burkholderia)
Derived from the reference map by orthology, which does not show that the pathway is active here.
Class: Metabolism > Glycan biosynthesis and metabolism

KDO2-lipid A biosynthesis, Raetz pathway, LpxL-LpxM type (module M00060, partly present):
1) UDP-N-acetyl-alpha-D-glucosamine => UDP-3-O-(3-hydroxytetradecanoyl)-N-acetylglucosamine. (3R)-3-Hydroxytetradecanoyl-[acyl-carrier protein] + UDP-N-acetyl-alpha-D-glucosamine <=> Acyl-carrier protein + UDP-3-O-(3-hydroxytetradecanoyl)-N-acetylglucosamine (R04567, EC 2.3.1.129). Catalysed by UDP-N-acetylglucosamine acyltransferase: lpxA (X996_2023).
2) UDP-3-O-(3-hydroxytetradecanoyl)-N-acetylglucosamine => UDP-3-O-(3-hydroxytetradecanoyl)-D-glucosamine. UDP-3-O-(3-hydroxytetradecanoyl)-N-acetylglucosamine + H2O <=> UDP-3-O-(3-hydroxytetradecanoyl)-D-glucosamine + Acetate (R04587, EC 3.5.1.108). Catalysed by UDP-3-O-[3-hydroxymyristoyl] N-acetylglucosamine deacetylase: lpxC (X996_1116), X996_1370.
3) UDP-3-O-(3-hydroxytetradecanoyl)-D-glucosamine => UDP-2,3-bis(3-hydroxytetradecanoyl)glucosamine. UDP-3-O-(3-hydroxytetradecanoyl)-D-glucosamine + (3R)-3-Hydroxytetradecanoyl-[acyl-carrier protein] <=> UDP-2,3-bis(3-hydroxytetradecanoyl)glucosamine + Acyl-carrier protein (R04550, EC 2.3.1.191). Catalysed by UDP-3-O-[3-hydroxymyristoyl] glucosamine N-acyltransferase: lpxD (X996_2021).
4) UDP-2,3-bis(3-hydroxytetradecanoyl)glucosamine => Lipid X. UDP-2,3-bis(3-hydroxytetradecanoyl)glucosamine + H2O <=> UMP + Lipid X (R04549, EC 3.6.1.54). Catalysed by UDP-2,3-diacylglucosamine hydrolase: lpxH (X996_1919).
5) UDP-2,3-bis(3-hydroxytetradecanoyl)glucosamine + Lipid X => Lipid A disaccharide. UDP-2,3-bis(3-hydroxytetradecanoyl)glucosamine + Lipid X <=> UDP + Lipid A disaccharide (R04606, EC 2.4.1.182). Catalysed by lipid-A-disaccharide synthase: lpxB (X996_2024).
6) Lipid A disaccharide => 2,3,2'3'-Tetrakis(3-hydroxytetradecanoyl)-D-glucosaminyl-1,6-beta-D-glucosamine 1,4'-bisphosphate. ATP + Lipid A disaccharide <=> ADP + 2,3,2'3'-Tetrakis(3-hydroxytetradecanoyl)-D-glucosaminyl-1,6-beta-D-glucosamine 1,4'-bisphosphate (R04657, EC 2.7.1.130). Catalysed by tetraacyldisaccharide 4'-kinase: lpxK (X996_3323).
7) 2,3,2'3'-Tetrakis(3-hydroxytetradecanoyl)-D-glucosaminyl-1,6-beta-D-glucosamine 1,4'-bisphosphate => 3-Deoxy-D-manno-octulosonyl-lipid IV(A). 2,3,2'3'-Tetrakis(3-hydroxytetradecanoyl)-D-glucosaminyl-1,6-beta-D-glucosamine 1,4'-bisphosphate + CMP-3-deoxy-D-manno-octulosonate <=> 3-Deoxy-D-manno-octulosonyl-lipid IV(A) + CMP (R04658, EC 2.4.99.12). Catalysed by 3-deoxy-D-manno-octulosonic-acid transferase: X996_1497.
8) 3-Deoxy-D-manno-octulosonyl-lipid IV(A) => KDO2-lipid IVA. 3-Deoxy-D-manno-octulosonyl-lipid IV(A) + CMP-3-deoxy-D-manno-octulosonate <=> KDO2-lipid IVA + CMP (R05074, EC 2.4.99.13). Catalysed by 3-deoxy-D-manno-octulosonic-acid transferase: X996_1497.
9) KDO2-lipid IVA => Lauroyl-KDO2-lipid IV(A). Dodecanoyl-[acyl-carrier protein] + KDO2-lipid IVA <=> Lauroyl-KDO2-lipid IV(A) + Acyl-carrier protein (R05146, EC 2.3.1.241). Catalysed by Kdo2-lipid IVA lauroyltransferase/acyltransferase: X996_500.
10) Lauroyl-KDO2-lipid IV(A) => KDO2-lipid A. Reaction R05075. No gene is listed for this step.

Further reactions:
* Lipid IVB => Deacyl-lipid IVB. Lipid IVB + H2O <=> Deacyl-lipid IVB + (R)-3-Hydroxymyristic acid (R12198, EC 3.1.1.-). Catalysed by lipid A 3-O-deacylase: X996_170.
* 2,3,2'3'-Tetrakis(3-hydroxytetradecanoyl)-D-glucosaminyl-1,6-beta-D-glucosamine 1,4'-bisphosphate => Deacyl-lipid IVA. 2,3,2'3'-Tetrakis(3-hydroxytetradecanoyl)-D-glucosaminyl-1,6-beta-D-glucosamine 1,4'-bisphosphate + H2O <=> Deacyl-lipid IVA + (R)-3-Hydroxymyristic acid (R12199, EC 3.1.1.-). Catalysed by lipid A 3-O-deacylase: X996_170.
* KDO2-lipid A => (S)-2-Hydroxymyristate-modified lipid A. KDO2-lipid A + 2-Oxoglutarate + Oxygen <=> (S)-2-Hydroxymyristate-modified lipid A + Succinate + CO2 (R12210, EC 1.14.11.-). Catalysed by beta-hydroxylase: X996_3641.
* D-Arabinose 5-phosphate => 3-Deoxy-D-manno-octulosonate 8-phosphate. 3-Deoxy-D-manno-octulosonate 8-phosphate + Orthophosphate <=> Phosphoenolpyruvate + D-Arabinose 5-phosphate + H2O (R03254, EC 2.5.1.55). Catalysed by 2-dehydro-3-deoxyphosphooctonate aldolase (KDO 8-P synthase): kdsA (X996_1387), kdsA (X996_1895).
* 3-Deoxy-D-manno-octulosonate 8-phosphate => 3-Deoxy-D-manno-octulosonate. 3-Deoxy-D-manno-octulosonate 8-phosphate + H2O <=> 3-Deoxy-D-manno-octulosonate + Orthophosphate (R03350, EC 3.1.3.45). Catalysed by 3-deoxy-D-manno-octulosonate 8-phosphate phosphatase (KDO 8-P phosphatase): X996_136, X996_1388.
* 3-Deoxy-D-manno-octulosonate => CMP-3-deoxy-D-manno-octulosonate. CTP + 3-Deoxy-D-manno-octulosonate <=> Diphosphate + CMP-3-deoxy-D-manno-octulosonate (R03351, EC 2.7.7.38). Catalysed by 3-deoxy-manno-octulosonate cytidylyltransferase (CMP-KDO synthetase): kdsB (X996_3325).
* Sedoheptulose 7-phosphate <=> D-glycero-beta-D-manno-Heptose 7-phosphate (R05645, EC 5.3.1.28). Catalysed by D-sedoheptulose 7-phosphate isomerase: X996_841, gmhA (X996_1363).
* D-glycero-beta-D-manno-Heptose 7-phosphate => D-glycero-beta-D-manno-Heptose 1,7-bisphosphate. ATP + D-glycero-beta-D-manno-Heptose 7-phosphate <=> ADP + D-glycero-beta-D-manno-Heptose 1,7-bisphosphate (R05646, EC 2.7.1.167). Catalysed by D-glycero-beta-D-manno-heptose-7-phosphate kinase: rfaE (X996_1646).
* D-glycero-beta-D-manno-Heptose 1,7-bisphosphate => D-glycero-beta-D-manno-Heptose 1-phosphate. D-glycero-beta-D-manno-Heptose 1,7-bisphosphate + H2O <=> D-glycero-beta-D-manno-Heptose 1-phosphate + Orthophosphate (R05647, EC 3.1.3.82). Catalysed by D-glycero-D-manno-heptose 1,7-bisphosphate phosphatase: X996_34, gmhB (X996_1365), X996_5246.
* D-glycero-beta-D-manno-Heptose 1-phosphate => ADP-D-glycero-beta-D-manno-heptose. ATP + D-glycero-beta-D-manno-Heptose 1-phosphate <=> Diphosphate + ADP-D-glycero-beta-D-manno-heptose (R05644, EC 2.7.7.70). Catalysed by D-glycero-beta-D-manno-heptose 1-phosphate adenylyltransferase: rfaE (X996_283).
* ADP-D-glycero-beta-D-manno-heptose <=> ADP-L-glycero-beta-D-manno-heptose (R05176, EC 5.1.3.20). Catalysed by ADP-L-glycero-D-manno-heptose 6-epimerase: rfaD (X996_1647).
* Sedoheptulose 7-phosphate <=> D-glycero-alpha-D-manno-Heptose 7-phosphate (R09769, EC 5.3.1.28). Catalysed by D-sedoheptulose 7-phosphate isomerase: X996_841, gmhA.
* D-glycero-alpha-D-manno-Heptose 7-phosphate => D-glycero-alpha-D-manno-Heptose 1,7-bisphosphate. D-glycero-alpha-D-manno-Heptose 7-phosphate + ATP <=> D-glycero-alpha-D-manno-Heptose 1,7-bisphosphate + ADP (R09770, EC 2.7.1.168). Catalysed by D-glycero-alpha-D-manno-heptose-7-phosphate kinase: X996_1362.
* D-glycero-alpha-D-manno-Heptose 1,7-bisphosphate => D-glycero-alpha-D-manno-Heptose 1-phosphate. D-glycero-alpha-D-manno-Heptose 1,7-bisphosphate + H2O <=> D-glycero-alpha-D-manno-Heptose 1-phosphate + Orthophosphate (R09771, EC 3.1.3.83). Catalysed by D-glycero-D-manno-heptose 1,7-bisphosphate phosphatase: X996_34, gmhB, X996_5246.
* Octadecanoyl-[acyl-carrier protein] + H. pylori KDO2-lipid IVA <=> Stearoyl-KDO2-lipid IVA + Acyl-carrier protein (R12193, EC 2.3.1.-). Catalysed by Kdo2-lipid IVA lauroyltransferase/acyltransferase: X996_500.
* D-Arabinose 5-phosphate <=> D-Ribulose 5-phosphate (R01530, EC 5.3.1.13). Catalysed by arabinose-5-phosphate isomerase: X996_135, X996_1389.
* 3-Deoxy-D-manno-octulosonyl-lipid IV(A) + CMP-3-deoxy-D-manno-octulosonate <=> Di[3-deoxy-D-manno-octulosonyl]-lipid IV(A) + CMP (R06285, EC 2.4.99.13). Catalysed by 3-deoxy-D-manno-octulosonic-acid transferase: X996_1497.
* D-glycero-alpha-D-manno-Heptose 1-phosphate + GTP <=> GDP-D-glycero-alpha-D-manno-heptose + Diphosphate (R09772, EC 2.7.7.71). Catalysed by D-glycero-alpha-D-manno-heptose 1-phosphate guanylyltransferase: X996_1364.

Other genes on the map:
* rfaC (X996_1495): lipopolysaccharide heptosyltransferase I [K02841; EC 2.4.99.23]
* rfaC (X996_1577): lipopolysaccharide heptosyltransferase I [K02841; EC 2.4.99.23]
* rfaF (X996_3412): lipopolysaccharide heptosyltransferase II [K02843; EC 2.4.99.24]
* X996_3075: glycosyltransferase 9 family protein [K02849; EC 2.4.99.25]
